Cardiolipin Biosynthesis CL(12:0/i-14:0/16:0/19:0) (SMP0193558)

Organism: Homo sapiens
Category: Metabolite Pathway / Metabolic

Summary:
Cardiolipin (CL) is an important component of the inner mitochondrial membrane where it constitutes about 20% of the total lipid composition. It is essential for the optimal function of numerous enzymes that are involved in mitochondrial energy metabolism (Wikipedia). Cardiolipin biosynthesis occurs mainly in the mitochondria, but there also exists an alternative synthesis route for CDP-diacylglycerol that takes place in the endoplasmic reticulum. This second route may supplement this pathway. All membrane-localized enzymes are coloured dark green in the image. First, dihydroxyacetone phosphate (or glycerone phosphate) from glycolysis is used by the cytosolic enzyme glycerol-3-phosphate dehydrogenase [NAD(+)] to synthesize sn-glycerol 3-phosphate. Second, the mitochondrial outer membrane enzyme glycerol-3-phosphate acyltransferase esterifies an acyl-group to the sn-1 position of sn-glycerol 3-phosphate to form 1-acyl-sn-glycerol 3-phosphate (lysophosphatidic acid or LPA). Third, the enzyme 1-acyl-sn-glycerol-3-phosphate acyltransferase converts LPA into phosphatidic acid (PA or 1,2-diacyl-sn-glycerol 3-phosphate) by esterifying an acyl-group to the sn-2 position of the glycerol backbone. PA is then transferred to the inner mitochondrial membrane to continue cardiolipin synthesis. Fourth, magnesium-dependent phosphatidate cytidylyltransferase catalyzes the conversion of PA into CDP-diacylglycerol. Fifth, CDP-diacylglycerol--glycerol-3-phosphate 3-phosphatidyltransferase synthesizes phosphatidylglycerophosphate (PGP). Sixth, phosphatidylglycerophosphatase and protein-tyrosine phosphatase dephosphorylates PGP to form phosphatidylglycerol (PG). Last, cardiolipin synthase catalyzes the synthesis of cardiolipin by transferring a phosphatidyl group from a second CDP-diacylglycerol to PG. It requires a divalent metal cation cofactor.

Proteins:
Glycerol-3-phosphate dehydrogenase [NAD(+)], cytoplasmic (GPD1, P21695); 1-Acyl-sn-glycerol-3-phosphate acyltransferase epsilon (AGPAT5, Q9NUQ2); Phosphatidate cytidylyltransferase 2 (CDS2, O95674); CDP-diacylglycerol--glycerol-3-phosphate 3-phosphatidyltransferase, mitochondrial (PGS1, Q32NB8); Phosphatidylglycerophosphatase and protein-tyrosine phosphatase 1 (PTPMT1, Q8WUK0); Cardiolipin synthase (CRLS1, Q9UJA2); Glycerol-3-phosphate acyltransferase

Genes in the diagram:
GPAM

Metabolites:
Coenzyme A; Cytidine monophosphate; Cytidine triphosphate; Dihydroxyacetone phosphate; Glycerol 3-phosphate; Hydrogen Ion; Isotetradecanoyl-CoA; Lauroyl-CoA; LysoPA(12:0/0:0); NAD; NADH; PG(16:0/16:0); Phosphate; Pyrophosphate; Water

Reactions among these elements:
1. Dihydroxyacetone phosphate + NADH => Glycerol 3-phosphate + NAD; enzyme: Glycerol-3-phosphate dehydrogenase [NAD(+)], cytoplasmic (GPD1)
2. Lauroyl-CoA + Glycerol 3-phosphate => Coenzyme A + LysoPA(12:0/0:0); enzyme: Glycerol-3-phosphate acyltransferase (GPAM), glycerol-3-phosphate acyltransferase

References:
PMID 16678169, PMID 21173190, PMID 22409430, PMID 18238778, PMID 16460752, PMID 24549054, PMID 7772607, PMID 14702039, PMID 17974005